Path2Models BMID000000142073: beta-Alanine metabolism
Organism: Lactococcus lactis subsp. cremoris (strain NZ9000)
1 reaction and 1 gene.
The model assigns no subsystems; reactions are grouped by the KEGG pathway of their KEGG reaction, so a group may be only a fragment of its pathway. Arrows are two-way because the pipeline did not curate directions.

1. L-aspartate 1-carboxy-lyase (beta-alanine-forming) (MNXR855_i), EC 4.1.1.11, 4.1.1.15
   H(+) + L-aspartate(1-) ⇌ CO(2) + beta-alanine zwitterion  (intracellular)
   Genes: LLNZ_06070
   KEGG R00489